KBase model GCF_000010165.1: Histidine metabolism
Organism: Brevibacillus brevis NBRC 100599
15 reactions and 24 genes.
The model file names no subsystems; reactions are grouped by the subsystem or pathway that their identifiers have in BiGG, VMH, KEGG or MetaCyc, so a group may be only a fragment of its pathway.

1. 5-Amino-2-oxopentanoate:2-oxoglutarate aminotransferase (rxn02320_c0), EC 2.6.1.9
   2-Oxoglutarate + L-histidinol-phosphate <=> L-Glutamate + imidazole acetol-phosphate  (cytosol)
   Genes: BBR47_RS12665

2. N-Formimino-L-glutamate formiminohydrolase (rxn01639_c0), EC 3.5.3.8
   L-Glutamate + Formamide => H2O + N-Formimino-L-glutamate  (cytosol)
   Genes: BBR47_RS19900

3. 1-(5-phospho-D-ribosyl)-ATP:diphosphate phospho-alpha-D-ribosyl-transferase (rxn00789_c0), EC 2.4.2.17
   ATP + PRPP => PPi + H+ + Phosphoribosyl-ATP  (cytosol)
   Genes: BBR47_RS26400 or BBR47_RS26405

4. Phosphoribosyl-ATP pyrophosphohydrolase (rxn02834_c0), EC 3.6.1.31
   H2O + Phosphoribosyl-ATP => PPi + 2 H+ + Phosphoribosyl-AMP  (cytosol)
   Genes: BBR47_RS26370

5. 1-(5-phospho-D-ribosyl)-AMP 1,6-hydrolase (rxn02835_c0), EC 3.5.4.19
   H2O + Phosphoribosyl-AMP <=> phosphoribosylformiminoaicar-phosphate  (cytosol)
   Genes: BBR47_RS26370

6. N-(5'-Phospho-D-ribosylformimino)-5-amino-1- (5''-phospho-D-ribosyl)-4-imidazolecarboxamide ketol-isomerase (rxn03175_c0), EC 5.3.1.16
   H+ + phosphoribosylformiminoaicar-phosphate <=> phosphoribulosylformimino-AICAR-phosphate  (cytosol)
   Genes: BBR47_RS26380

7. Imidazole-glycerol-3-phosphate synthase (rxn03135_c0), EC 2.4.2.-, 4.1.3.-, 4.3.2.10
   L-Glutamine + phosphoribulosylformimino-AICAR-phosphate => L-Glutamate + 2 H+ + D-erythro-imidazol-glycerol-phosphate + AICAR  (cytosol)
   Genes: BBR47_RS26385 and BBR47_RS26375

8. D-erythro-1-(Imidazol-4-yl)glycerol 3-phosphate hydro-lyase (rxn02473_c0), EC 4.2.1.19
   D-erythro-imidazol-glycerol-phosphate => H2O + imidazole acetol-phosphate  (cytosol)
   Genes: BBR47_RS26390

9. L-Histidinol-phosphate phosphohydrolase (rxn02160_c0), EC 3.1.3.15
   H2O + L-histidinol-phosphate => Phosphate + L-Histidinol  (cytosol)
   Genes: BBR47_RS22000

10. L-Histidinol:NAD+ oxidoreductase (rxn02159_c0), EC 1.1.1.23
   NAD + L-Histidinol <=> NADH + H+ + L-Histidinal  (cytosol)
   Genes: BBR47_RS26395

11. L-Histidinal:NAD+ oxidoreductase (rxn00863_c0), EC 1.1.1.23
   H2O + NAD + L-Histidinal => NADH + 2 H+ + L-Histidine  (cytosol)
   Genes: BBR47_RS26395

12. L-histidine ammonia-lyase (urocanate-forming) (rxn00867_c0), EC 4.3.1.3
   L-Histidine => NH3 + Urocanate  (cytosol)
   Genes: BBR47_RS11005

13. 4,5-Dihydro-4-oxo-5-imidazolepropanoate hydro-lyase (rxn02085_c0), EC 4.2.1.49
   H+ + 4-Imidazolone-5-propanoate <=> H2O + Urocanate  (cytosol)
   Genes: BBR47_RS21235

14. 4-imidazolone-5-propanoate amidohydrolase (rxn01642_c0), EC 3.5.2.7
   H2O + H+ + 4-Imidazolone-5-propanoate => N-Formimino-L-glutamate  (cytosol)
   Genes: BBR47_RS21230

15. Imidazole acetaldehyde:NAD+ oxidoreductase (rxn02853_c0), EC 1.2.1.3
   H2O + NAD + Imidazole acetaldehyde => NADH + 2 H+ + 4-Imidazoleacetate  (cytosol)
   Genes: BBR47_RS24035 and BBR47_RS10785 and BBR47_RS21835 and BBR47_RS28250 and BBR47_RS28735 and BBR47_RS22845 and BBR47_RS24925 and BBR47_RS15295 and BBR47_RS28220 and BBR47_RS15730